EMBL GEMs Lactobacillus mucosae LM1: Glycolysis / Gluconeogenesis
Organism: Lactobacillus mucosae LM1
18 reactions and 26 genes.
The model file names no subsystems; reactions are grouped by the subsystem or pathway that their identifiers have in BiGG, VMH, KEGG or MetaCyc, so a group may be only a fragment of its pathway.

1. Alcohol dehydrogenase (ethanol, NADP), EC 1.1.1.1, 1.1.1.184, 1.1.1.2
   Ethanol + NADP+ ⇌ Acetaldehyde + H+ + NADPH  (cytosol)
   Genes: WP_045025407.1

2. Enolase, EC 4.2.1.11
   D-Glycerate 2-phosphate ⇌ H2O + Phosphoenolpyruvate  (cytosol)
   Genes: WP_006500391.1

3. Pyruvate kinase, EC 2.7.1.40
   ADP + H+ + Phosphoenolpyruvate → ATP + Pyruvate  (cytosol)
   Genes: WP_034540901.1

4. L-lactate dehydrogenase, EC 1.1.1.27
   L-Lactate + NAD+ ⇌ H+ + NADH + Pyruvate  (cytosol)
   Genes: WP_006499820.1 or AC1KBQ_RS01620

5. Pyruvate dehydrogenase, EC 2.3.1.12
   CoA + NAD+ + Pyruvate → Acetyl-CoA + CO2 + NADH  (cytosol)
   Genes: (WP_006499816.1 and WP_006499817.1 and AC1KBQ_RS05110) or (WP_006499816.1 and WP_006499817.1 and AC1KBQ_RS05110 and WP_006499819.1)

6. Glycine-cleavage complex, EC 1.8.1.4
   NAD+ + Dihydrolipolprotein → H+ + NADH + Lipoylprotein  (cytosol)
   Genes: WP_006499816.1

7. Phosphoglycerate mutase, EC 5.4.2.12
   D-Glycerate 2-phosphate ⇌ 3-Phospho-D-glycerate  (cytosol)
   Genes: AC1KBQ_RS00670 or WP_034539864.1 or WP_039944867.1 or WP_039946268.1

8. Phosphoglycerate kinase, EC 2.7.2.3
   3-Phospho-D-glycerate + ATP ⇌ 3-Phospho-D-glyceroyl phosphate + ADP  (cytosol)
   Genes: AC1KBQ_RS01720

9. Glyceraldehyde-3-phosphate dehydrogenase, EC 1.2.1.59
   Glyceraldehyde 3-phosphate + NAD+ + Phosphate ⇌ 3-Phospho-D-glyceroyl phosphate + H+ + NADH  (cytosol)
   Genes: gap

10. Triose-phosphate isomerase, EC 5.3.1.1
   Dihydroxyacetone phosphate ⇌ Glyceraldehyde 3-phosphate  (cytosol)
   Genes: AC1KBQ_RS01720 or tpiA

11. Glucose-6-phosphate phosphatase, EC 3.1.3.9
   D-Glucose 6-phosphate + H2O → D-Glucose + Phosphate  (cytosol)
   Genes: WP_006500797.1

12. Hexokinase (D-glucose:ATP), EC 2.7.1.2
   ATP + D-Glucose → ADP + D-Glucose 6-phosphate + H+  (cytosol)
   Genes: AC1KBQ_RS06980 or AC1KBQ_RS07510

13. Glucose-6-phosphate isomerase, EC 5.3.1.9
   D-Glucose 6-phosphate ⇌ D-Fructose 6-phosphate  (cytosol)
   Genes: WP_006500321.1

14. 1,4-alpha-glucan branching enzyme (glycogen -> bglycogen), EC 2.4.1.18
   Glycogen → Branching glycogen  (cytosol)
   Genes: WP_006499197.1

15. Glycogen debranching enzyme (bglycogen -> glycogen), EC 2.4.1.18
   Branching glycogen → Glycogen  (cytosol)

16. Glycogen phosphorylase
   Glycogen + Phosphate → D-Glucose 1-phosphate  (cytosol)
   Genes: WP_006499193.1 or WP_006499197.1

17. Glucose-1-phosphate adenylyltransferase, EC 2.7.7.27
   ATP + D-Glucose 1-phosphate + H+ → ADPglucose + Diphosphate  (cytosol)
   Genes: WP_006499195.1 or galU or AC1KBQ_RS05790

18. Glycogen synthase (ADPGlc), EC 2.4.1.21
   ADPglucose → ADP + Glycogen + H+  (cytosol)
   Genes: WP_006499194.1